A KEGG organism pathway
Organism: Ornithinimicrobium ciconiae (Prokaryotes > Bacteria > Actinomycetota > Ornithinimicrobium) (part 3 of 7)
Projected from a reference pathway through KEGG orthologs, so not all of it need apply to this organism.

## Reaction sequence 39
Step 4: 4-(Cytidine 5'-diphospho)-2-C-methyl-D-erythritol <=> 2-Phospho-4-(cytidine 5'-diphospho)-2-C-methyl-D-erythritol. 4-(Cytidine 5'-diphospho)-2-C-methyl-D-erythritol + ATP <=> 2-Phospho-4-(cytidine 5'-diphospho)-2-C-methyl-D-erythritol + ADP (R05634, EC 2.7.1.148). Catalysed by 4-diphosphocytidyl-2-C-methyl-D-erythritol kinase: FNH13_16760.
Step 5: 2-Phospho-4-(cytidine 5'-diphospho)-2-C-methyl-D-erythritol <=> 2-C-Methyl-D-erythritol 2,4-cyclodiphosphate. 2-Phospho-4-(cytidine 5'-diphospho)-2-C-methyl-D-erythritol <=> 2-C-Methyl-D-erythritol 2,4-cyclodiphosphate + CMP (R05637, EC 4.6.1.12). Catalysed by 2-C-methyl-D-erythritol 2,4-cyclodiphosphate synthase: FNH13_04265.
Step 6: 2-C-Methyl-D-erythritol 2,4-cyclodiphosphate <=> 1-Hydroxy-2-methyl-2-butenyl 4-diphosphate. 2-C-Methyl-D-erythritol 2,4-cyclodiphosphate + 2 Reduced ferredoxin <=> 1-Hydroxy-2-methyl-2-butenyl 4-diphosphate + H2O + 2 Oxidized ferredoxin (R08689, EC 1.17.7.1). Catalysed by (E)-4-hydroxy-3-methylbut-2-enyl-diphosphate synthase: ispG (FNH13_12925). Alternatively: 1-Hydroxy-2-methyl-2-butenyl 4-diphosphate + H2O + Oxidized flavodoxin <=> 2-C-Methyl-D-erythritol 2,4-cyclodiphosphate + Reduced flavodoxin (R10859, EC 1.17.7.3). Catalysed by (E)-4-hydroxy-3-methylbut-2-enyl-diphosphate synthase: ispG.
Step 7: 1-Hydroxy-2-methyl-2-butenyl 4-diphosphate <=> Isopentenyl diphosphate. 1-Hydroxy-2-methyl-2-butenyl 4-diphosphate + 2 Reduced ferredoxin + 2 H+ <=> Isopentenyl diphosphate + 2 Oxidized ferredoxin + H2O (R05884, EC 1.17.7.4). Catalysed by 4-hydroxy-3-methylbut-2-en-1-yl diphosphate reductase: FNH13_05390.
Step 8: Isopentenyl diphosphate <=> Dimethylallyl diphosphate (R01123, EC 5.3.3.2). Catalysed by isopentenyl-diphosphate Delta-isomerase: FNH13_18170.

## Reaction sequence 40
Step 1: L-Glutamine <=> Carbamoyl phosphate. 2 ATP + L-Glutamine + HCO3- + H2O <=> 2 ADP + Orthophosphate + L-Glutamate + Carbamoyl phosphate (R00575, EC 6.3.5.5). Catalysed by carbamoyl-phosphate synthase large subunit: carB (FNH13_11635); carbamoyl-phosphate synthase small subunit: carA (FNH13_11640).
Step 2: Carbamoyl phosphate <=> N-Carbamoyl-L-aspartate. Carbamoyl phosphate + L-Aspartate <=> Orthophosphate + N-Carbamoyl-L-aspartate (R01397, EC 2.1.3.2). Catalysed by aspartate carbamoyltransferase catalytic subunit: FNH13_11650.
Step 3: N-Carbamoyl-L-aspartate <=> (S)-Dihydroorotate. (S)-Dihydroorotate + H2O <=> N-Carbamoyl-L-aspartate (R01993, EC 3.5.2.3). Catalysed by dihydroorotase: FNH13_11645.
Step 4: (S)-Dihydroorotate <=> Orotate. (S)-Dihydroorotate + Quinone <=> Orotate + Hydroquinone (R01868, EC 1.3.5.2). Catalysed by dihydroorotate dehydrogenase: FNH13_06095. Alternatively: (S)-Dihydroorotate + NAD+ <=> Orotate + H+ + NADH (R01869, EC 1.3.1.14). Catalysed by dihydroorotate dehydrogenase electron transfer subunit: FNH13_11630; dihydroorotate dehydrogenase (NAD+) catalytic subunit: FNH13_11625.
Step 5: Orotate + 5-Phospho-alpha-D-ribose 1-diphosphate <=> Orotidine 5'-phosphate. Orotidine 5'-phosphate + Diphosphate <=> Orotate + 5-Phospho-alpha-D-ribose 1-diphosphate (R01870, EC 2.4.2.10). Catalysed by orotate phosphoribosyltransferase: pyrE (FNH13_00950), FNH13_18485.
Step 6: Orotidine 5'-phosphate <=> UMP. Orotidine 5'-phosphate <=> UMP + CO2 (R00965, EC 4.1.1.23). Catalysed by orotidine-5'-phosphate decarboxylase: pyrF (FNH13_11620).

## Reaction sequence 41 (genes listed for only part of it)
Step 1: Chorismate <=> Isochorismate (R01717, EC 5.4.4.2). Catalysed by menaquinone-specific isochorismate synthase: FNH13_04610.
Step 2: Isochorismate <=> 2-Succinyl-5-enolpyruvyl-6-hydroxy-3-cyclohexene-1-carboxylate. Isochorismate + 2-Oxoglutarate <=> 2-Succinyl-5-enolpyruvyl-6-hydroxy-3-cyclohexene-1-carboxylate + CO2 (R08165, EC 2.2.1.9). Catalysed by 2-succinyl-5-enolpyruvyl-6-hydroxy-3-cyclohexene-1-carboxylate synthase: menD (FNH13_04575).
Step 3: 2-Succinyl-5-enolpyruvyl-6-hydroxy-3-cyclohexene-1-carboxylate <=> (1R,6R)-6-Hydroxy-2-succinylcyclohexa-2,4-diene-1-carboxylate. Reaction R08166. No gene is listed for this step.
Step 4: (1R,6R)-6-Hydroxy-2-succinylcyclohexa-2,4-diene-1-carboxylate <=> 2-Succinylbenzoate. 2-Succinylbenzoate + H2O <=> (1R,6R)-6-Hydroxy-2-succinylcyclohexa-2,4-diene-1-carboxylate (R04031, EC 4.2.1.113). Catalysed by o-succinylbenzoate synthase: FNH13_17160.
Step 5: 2-Succinylbenzoate <=> 2-Succinylbenzoyl-CoA. ATP + 2-Succinylbenzoate + CoA <=> AMP + Diphosphate + 2-Succinylbenzoyl-CoA (R04030, EC 6.2.1.26). Catalysed by o-succinylbenzoate---CoA ligase: FNH13_17180.
Step 6: 2-Succinylbenzoyl-CoA <=> 1,4-Dihydroxy-2-naphthoyl-CoA. 2-Succinylbenzoyl-CoA <=> 1,4-Dihydroxy-2-naphthoyl-CoA + H2O (R07263, EC 4.1.3.36). Catalysed by naphthoate synthase: FNH13_17170.
Step 7: 1,4-Dihydroxy-2-naphthoyl-CoA <=> 1,4-Dihydroxy-2-naphthoate. Reaction R07262. No gene is listed for this step.
Step 8: 1,4-Dihydroxy-2-naphthoate + all-trans-Polyprenyl diphosphate <=> Demethylmenaquinol. all-trans-Polyprenyl diphosphate + 1,4-Dihydroxy-2-naphthoate <=> Demethylmenaquinol + Diphosphate + CO2 (R10757, EC 2.5.1.74). Catalysed by 1,4-dihydroxy-2-naphthoate polyprenyltransferase: FNH13_17190.
Step 9: Demethylmenaquinol <=> Menaquinol. Demethylmenaquinol + S-Adenosyl-L-methionine <=> Menaquinol + S-Adenosyl-L-homocysteine (R09736, EC 2.1.1.163). Catalysed by demethylmenaquinone methyltransferase / 2-methoxy-6-polyprenyl-1,4-benzoquinol methylase: FNH13_04615.

## Reaction sequence 42 (genes listed for only part of it)
Step 1: Cob(II)yrinate a,c diamide <=> Adenosyl cobyrinate a,c diamide. 2 ATP + 2 Cob(II)yrinate a,c diamide + [Reduced NADPH---hemoprotein reductase] <=> 2 Triphosphate + 2 Adenosyl cobyrinate a,c diamide + [Oxidized NADPH---hemoprotein reductase] (R12184, EC 2.5.1.17). Catalysed by cob(I)alamin adenosyltransferase: FNH13_01870, FNH13_16070.
Step 2: Adenosyl cobyrinate a,c diamide <=> Adenosyl cobyrinate hexaamide. Reaction R05225. No gene is listed for this step.
Step 3: Adenosyl cobyrinate hexaamide <=> Adenosyl cobinamide. Reaction R07302. No gene is listed for this step.
Step 4: Adenosyl cobinamide <=> Adenosyl cobinamide phosphate. Adenosyl cobinamide + ATP <=> Adenosyl cobinamide phosphate + ADP (R05221, EC 2.7.1.156). Catalysed by adenosylcobinamide kinase / adenosylcobinamide-phosphate guanylyltransferase: FNH13_05475, FNH13_08490. Alternatively: Adenosyl cobinamide + GTP <=> Adenosyl cobinamide phosphate + GDP (R06558, EC 2.7.1.156). Catalysed by adenosylcobinamide kinase / adenosylcobinamide-phosphate guanylyltransferase: FNH13_05475, FNH13_08490.
Step 5: Adenosyl cobinamide phosphate <=> Adenosine-GDP-cobinamide. Adenosyl cobinamide phosphate + GTP <=> Adenosine-GDP-cobinamide + Diphosphate (R05222, EC 2.7.7.62). Catalysed by adenosylcobinamide kinase / adenosylcobinamide-phosphate guanylyltransferase: FNH13_05475, FNH13_08490.
Step 6: New starting compound: Dimethylbenzimidazole <=> N1-(5-Phospho-alpha-D-ribosyl)-5,6-dimethylbenzimidazole. Nicotinate D-ribonucleotide + Dimethylbenzimidazole <=> Nicotinate + N1-(5-Phospho-alpha-D-ribosyl)-5,6-dimethylbenzimidazole + H+ (R04148, EC 2.4.2.21). Catalysed by nicotinate-nucleotide--dimethylbenzimidazole phosphoribosyltransferase: cobT (FNH13_05485).
Step 7: N1-(5-Phospho-alpha-D-ribosyl)-5,6-dimethylbenzimidazole <=> alpha-Ribazole. N1-(5-Phospho-alpha-D-ribosyl)-5,6-dimethylbenzimidazole + H2O <=> alpha-Ribazole + Orthophosphate (R04594, EC 3.1.3.73). Catalysed by ribonuclease H / adenosylcobalamin/alpha-ribazole phosphatase: FNH13_12130.
Step 8: Adenosine-GDP-cobinamide + alpha-Ribazole <=> Cobamide coenzyme. Cobamide coenzyme + GMP <=> Adenosine-GDP-cobinamide + alpha-Ribazole (R05223, EC 2.7.8.26). Catalysed by adenosylcobinamide-GDP ribazoletransferase: FNH13_05480.

## Reaction sequence 43 (genes listed for only part of it)
Step 1: L-Leucine <=> 4-Methyl-2-oxopentanoate. L-Leucine + 2-Oxoglutarate <=> 4-Methyl-2-oxopentanoate + L-Glutamate (R01090, EC 2.6.1.42). Catalysed by branched-chain amino acid aminotransferase: FNH13_10015, FNH13_15765.
Step 2: 4-Methyl-2-oxopentanoate + Enzyme N6-(lipoyl)lysine => [Dihydrolipoyllysine-residue (2-methylpropanoyl)transferase] S-(3-methylbutanoyl)dihydrolipoyllysine. 4-Methyl-2-oxopentanoate + Thiamin diphosphate <=> 3-Methyl-1-hydroxybutyl-ThPP + CO2 (R07601, EC 1.2.4.4). Catalysed by 2-oxoisovalerate dehydrogenase E1 component subunit alpha: pdhA (FNH13_02310), pdhA (FNH13_18755); 2-oxoisovalerate dehydrogenase E1 component subunit beta: FNH13_02315, FNH13_18760. Then: 3-Methyl-1-hydroxybutyl-ThPP + Enzyme N6-(lipoyl)lysine <=> [Dihydrolipoyllysine-residue (2-methylpropanoyl)transferase] S-(3-methylbutanoyl)dihydrolipoyllysine + Thiamin diphosphate (R07602, EC 1.2.4.4). Catalysed by 2-oxoisovalerate dehydrogenase E1 component subunit alpha: pdhA; 2-oxoisovalerate dehydrogenase E1 component subunit beta: FNH13_02315, FNH13_18760.
Step 3: [Dihydrolipoyllysine-residue (2-methylpropanoyl)transferase] S-(3-methylbutanoyl)dihydrolipoyllysine <=> 3-Methylbutanoyl-CoA + Enzyme N6-(dihydrolipoyl)lysine. 3-Methylbutanoyl-CoA + Enzyme N6-(dihydrolipoyl)lysine <=> CoA + [Dihydrolipoyllysine-residue (2-methylpropanoyl)transferase] S-(3-methylbutanoyl)dihydrolipoyllysine (R04097, EC 2.3.1.168). Catalysed by 2-oxoisovalerate dehydrogenase E2 component (dihydrolipoyl transacylase): FNH13_02320, FNH13_18765.
Step 4: Enzyme N6-(dihydrolipoyl)lysine <=> Enzyme N6-(lipoyl)lysine. Reaction R07618 (lpdA), as in step 6 of reaction sequence 1.
Step 5: From the product of step 3: 3-Methylbutanoyl-CoA <=> 3-Methylcrotonyl-CoA. Reaction R04095. No gene is listed for this step.
Step 6: 3-Methylcrotonyl-CoA <=> 3-Methylglutaconyl-CoA. Reaction R04138. No gene is listed for this step.
Step 7: 3-Methylglutaconyl-CoA <=> (S)-3-Hydroxy-3-methylglutaryl-CoA. Reaction R02085. No gene is listed for this step.
Step 8: (S)-3-Hydroxy-3-methylglutaryl-CoA <=> Acetoacetate. (S)-3-Hydroxy-3-methylglutaryl-CoA <=> Acetyl-CoA + Acetoacetate (R01360, EC 4.1.3.4). Catalysed by hydroxymethylglutaryl-CoA lyase: FNH13_04560, FNH13_08150.

## Reaction sequence 44 (genes listed for only part of it)
Step 1: Phenylacetic acid <=> Phenylacetyl-CoA. ATP + Phenylacetic acid + CoA <=> AMP + Diphosphate + Phenylacetyl-CoA (R02539, EC 6.2.1.30). Catalysed by phenylacetate-CoA ligase: paaF (FNH13_16860).
Step 2: Phenylacetyl-CoA <=> 2-(1,2-Epoxy-1,2-dihydrophenyl)acetyl-CoA. Phenylacetyl-CoA + Oxygen + NADPH + H+ <=> 2-(1,2-Epoxy-1,2-dihydrophenyl)acetyl-CoA + H2O + NADP+ (R09838, EC 1.14.13.149). Catalysed by ring-1,2-phenylacetyl-CoA epoxidase subunit PaaA: paaA (FNH13_14005); ring-1,2-phenylacetyl-CoA epoxidase subunit PaaB: FNH13_14000; ring-1,2-phenylacetyl-CoA epoxidase subunit PaaC: paaC (FNH13_13995); ring-1,2-phenylacetyl-CoA epoxidase subunit PaaD: paaJ (FNH13_13990); ring-1,2-phenylacetyl-CoA epoxidase subunit PaaE: paaK (FNH13_13985).
Step 3: 2-(1,2-Epoxy-1,2-dihydrophenyl)acetyl-CoA <=> 2-Oxepin-2(3H)-ylideneacetyl-CoA (R09837, EC 5.3.3.18). Catalysed by 2-(1,2-epoxy-1,2-dihydrophenyl)acetyl-CoA isomerase: FNH13_01460, FNH13_05610.
Step 4: 2-Oxepin-2(3H)-ylideneacetyl-CoA <=> 3-Oxo-5,6-dehydrosuberyl-CoA semialdehyde. Reaction R09836. No gene is listed for this step.
Step 5: 3-Oxo-5,6-dehydrosuberyl-CoA semialdehyde <=> 3-Oxo-5,6-dehydrosuberyl-CoA. Reaction R09820. No gene is listed for this step.
Step 6: 3-Oxo-5,6-dehydrosuberyl-CoA <=> 5-Carboxy-2-pentenoyl-CoA. 3-Oxo-5,6-dehydrosuberyl-CoA + CoA <=> 5-Carboxy-2-pentenoyl-CoA + Acetyl-CoA (R09839, EC 2.3.1.223). Catalysed by 2-(1,2-epoxy-1,2-dihydrophenyl)acetyl-CoA isomerase: FNH13_01460, FNH13_05610.
Step 7: 5-Carboxy-2-pentenoyl-CoA <=> (3S)-3-Hydroxyadipyl-CoA. 5-Carboxy-2-pentenoyl-CoA + H2O <=> (3S)-3-Hydroxyadipyl-CoA (R06942, EC 4.2.1.17). Catalysed by enoyl-CoA hydratase: FNH13_15935.
Step 8: (3S)-3-Hydroxyadipyl-CoA <=> 3-Oxoadipyl-CoA. (3S)-3-Hydroxyadipyl-CoA + NAD+ <=> 3-Oxoadipyl-CoA + NADH + H+ (R06941, EC 1.1.1.157). Catalysed by 3-hydroxybutyryl-CoA dehydrogenase: FNH13_02250, FNH13_16045.
Step 9: 3-Oxoadipyl-CoA <=> Succinyl-CoA. Reaction R00829. No gene is listed for this step.

## Reaction sequence 45
Step 1: UDP <=> dUDP. Reaction R02018 (FNH13_07020), as in step 7 of reaction sequence 38.
Step 2: dUDP <=> dUTP. Reaction R02331 (FNH13_14190), as in step 8 of reaction sequence 38.
Step 3: dUTP <=> dUMP. dUTP + H2O <=> dUMP + Diphosphate (R02100, EC 3.6.1.23). Catalysed by dUTP diphosphatase: FNH13_09045.
Step 4: dUMP <=> dTMP. dUMP + 5,10-Methylenetetrahydrofolate <=> Dihydrofolate + dTMP (R02101, EC 2.1.1.45). Catalysed by thymidylate synthase: FNH13_13975.
Step 5: dTMP <=> dTDP. ATP + dTMP <=> ADP + dTDP (R02094, EC 2.7.4.9). Catalysed by dTMP kinase: tmk (FNH13_17490).
Step 6: dTDP <=> dTTP. ATP + dTDP <=> ADP + dTTP (R02093, EC 2.7.4.6). Catalysed by nucleoside-diphosphate kinase: FNH13_14190.

## Reaction sequence 46 (genes listed for only part of it)
Step 1: Xanthine <=> Urate. Reaction R02103 (FNH13_05555, xdhB), as in step 7 of reaction sequence 12.
Step 2: Urate <=> 5-Hydroxyisourate. Urate + Oxygen + H2O <=> 5-Hydroxyisourate + Hydrogen peroxide (R02106, EC 1.7.3.3). Catalysed by urate oxidase: pucL (FNH13_01510).
Step 3: 5-Hydroxyisourate <=> 5-Hydroxy-2-oxo-4-ureido-2,5-dihydro-1H-imidazole-5-carboxylate. 5-Hydroxyisourate + H2O <=> 5-Hydroxy-2-oxo-4-ureido-2,5-dihydro-1H-imidazole-5-carboxylate (R06601, EC 3.5.2.17). Catalysed by 5-hydroxyisourate hydrolase: uraH (FNH13_01520).
Step 4: 5-Hydroxy-2-oxo-4-ureido-2,5-dihydro-1H-imidazole-5-carboxylate <=> (S)-Allantoin. 5-Hydroxy-2-oxo-4-ureido-2,5-dihydro-1H-imidazole-5-carboxylate <=> (S)-Allantoin + CO2 (R06604, EC 4.1.1.97). Catalysed by 2-oxo-4-hydroxy-4-carboxy-5-ureidoimidazoline decarboxylase: uraD (FNH13_01515).
Step 5: (S)-Allantoin <=> Allantoate. (S)-Allantoin + H2O <=> Allantoate (R02425, EC 3.5.2.5). Catalysed by allantoinase: allB (FNH13_01525).
Step 6: Allantoate <=> Urea. Reaction R02422. No gene is listed for this step.

## Reaction sequence 47 (genes listed for only part of it)
Step 1: D-Glucose 1-phosphate <=> ADP-glucose. Reaction R00948 (glgC, FNH13_15060), as in step 3 of reaction sequence 22.
Step 2: ADP-glucose <=> Amylose. Reaction R02421. No gene is listed for this step.
Step 3: Amylose <=> Starch. Reaction R02110 (FNH13_00530, glgB), as in step 5 of reaction sequence 22.
Step 4: Starch <=> Maltodextrin. Starch + n H2O <=> (n+1) Maltodextrin (R11261, EC 3.2.1.68). Catalysed by isoamylase: glgX (FNH13_09575), glgX (FNH13_15945).
Step 5: Maltodextrin <=> 1-alpha-D-[(1->4)-alpha-D-Glucosyl](n-1)-alpha-D-glucopyranoside (R01824, EC 5.4.99.15). Catalysed by (1->4)-alpha-D-glucan 1-alpha-D-glucosylmutase: treY (FNH13_04080).
Step 6: 1-alpha-D-[(1->4)-alpha-D-Glucosyl](n-1)-alpha-D-glucopyranoside <=> alpha,alpha-Trehalose. 1-alpha-D-[(1->4)-alpha-D-Glucosyl](n-1)-alpha-D-glucopyranoside + H2O <=> alpha,alpha-Trehalose + Maltodextrin (R11256, EC 3.2.1.141). Catalysed by maltooligosyltrehalose trehalohydrolase: treZ (FNH13_04090).

## Reaction sequence 48 (genes listed for only part of it)
Step 1: Oxaloacetate + Propanoyl-CoA <=> 2-Methylcitrate. Reaction R00931. No gene is listed for this step.
Step 2: 2-Methylcitrate <=> 2-Methyl-trans-aconitate. Reaction R11263. No gene is listed for this step.
Step 3: 2-Methyl-trans-aconitate <=> (Z)-But-2-ene-1,2,3-tricarboxylate. Reaction R11264. No gene is listed for this step.
Step 4: (Z)-But-2-ene-1,2,3-tricarboxylate <=> (2S,3R)-3-Hydroxybutane-1,2,3-tricarboxylate. (2S,3R)-3-Hydroxybutane-1,2,3-tricarboxylate <=> (Z)-But-2-ene-1,2,3-tricarboxylate + H2O (R04425, EC 4.2.1.99). Catalysed by aconitate hydratase A / 2-methylisocitrate dehydratase: FNH13_09085.
Step 5: (2S,3R)-3-Hydroxybutane-1,2,3-tricarboxylate <=> Succinate. (2S,3R)-3-Hydroxybutane-1,2,3-tricarboxylate <=> Pyruvate + Succinate (R00409, EC 4.1.3.30). Catalysed by isocitrate/methylisocitrate lyase: aceA.
Step 6: Succinate <=> Fumarate. Reaction R02164 (FNH13_16800, FNH13_16795, FNH13_16805), as in step 8 of reaction sequence 1.
Step 7: Fumarate <=> (S)-Malate. Reaction R01082 (FNH13_05315, FNH13_16340), as in step 9 of reaction sequence 1.
Step 8: (S)-Malate <=> Oxaloacetate. Reaction R00342 (FNH13_06060), as in step 10 of reaction sequence 1.

## Reaction sequence 49 (genes listed for only part of it)
Step 1: Phosphoenolpyruvate + D-Erythrose 4-phosphate <=> 2-Dehydro-3-deoxy-D-arabino-heptonate 7-phosphate. Phosphoenolpyruvate + D-Erythrose 4-phosphate + H2O <=> 2-Dehydro-3-deoxy-D-arabino-heptonate 7-phosphate + Orthophosphate (R01826, EC 2.5.1.54). Catalysed by 3-deoxy-7-phosphoheptulonate synthase: FNH13_08700, FNH13_10770.
Step 2: 2-Dehydro-3-deoxy-D-arabino-heptonate 7-phosphate <=> 3-Dehydroquinate. Reaction R03083. No gene is listed for this step.
Step 3: 3-Dehydroquinate <=> 3-Dehydroshikimate. 3-Dehydroquinate <=> 3-Dehydroshikimate + H2O (R03084, EC 4.2.1.10). Catalysed by 3-dehydroquinate dehydratase II: FNH13_11675.
Step 4: 3-Dehydroshikimate <=> Shikimate. Reaction R02413. No gene is listed for this step.
Step 5: Shikimate <=> Shikimate 3-phosphate. Reaction R02412. No gene is listed for this step.
Step 6: Shikimate 3-phosphate <=> 5-O-(1-Carboxyvinyl)-3-phosphoshikimate. Phosphoenolpyruvate + Shikimate 3-phosphate <=> Orthophosphate + 5-O-(1-Carboxyvinyl)-3-phosphoshikimate (R03460, EC 2.5.1.19). Catalysed by 3-phosphoshikimate 1-carboxyvinyltransferase: aroA (FNH13_05835).
Step 7: 5-O-(1-Carboxyvinyl)-3-phosphoshikimate <=> Chorismate. 5-O-(1-Carboxyvinyl)-3-phosphoshikimate <=> Chorismate + Orthophosphate (R01714, EC 4.2.3.5). Catalysed by chorismate synthase: aroC (FNH13_11700).

## Reaction sequence 50 (genes listed for only part of it)
Step 1: Chorismate <=> Anthranilate. Reaction R00985 or R00986. No gene is listed for this step.
Step 2: Anthranilate <=> N-(5-Phospho-D-ribosyl)anthranilate. N-(5-Phospho-D-ribosyl)anthranilate + Diphosphate <=> Anthranilate + 5-Phospho-alpha-D-ribose 1-diphosphate (R01073, EC 2.4.2.18). Catalysed by anthranilate phosphoribosyltransferase: trpD (FNH13_08620).
Step 3: N-(5-Phospho-D-ribosyl)anthranilate <=> 1-(2-Carboxyphenylamino)-1-deoxy-D-ribulose 5-phosphate (R03509, EC 5.3.1.24). Catalysed by phosphoribosyl isomerase A: FNH13_12000.
Step 4: 1-(2-Carboxyphenylamino)-1-deoxy-D-ribulose 5-phosphate <=> Indoleglycerol phosphate. 1-(2-Carboxyphenylamino)-1-deoxy-D-ribulose 5-phosphate <=> Indoleglycerol phosphate + CO2 + H2O (R03508, EC 4.1.1.48). Catalysed by indole-3-glycerol phosphate synthase: trpC (FNH13_11515).
Step 5: Indoleglycerol phosphate <=> L-Tryptophan. L-Serine + Indoleglycerol phosphate <=> L-Tryptophan + D-Glyceraldehyde 3-phosphate + H2O (R02722, EC 4.2.1.20). Catalysed by tryptophan synthase alpha chain: FNH13_11505; tryptophan synthase beta chain: trpB (FNH13_11510).

## Reaction sequence 51 (genes listed for only part of it)
Step 1: Uracil <=> 5,6-Dihydrouracil. Reaction R00978 or R00977. No gene is listed for this step.
Step 2: 5,6-Dihydrouracil <=> 3-Ureidopropionate. 5,6-Dihydrouracil + H2O <=> 3-Ureidopropionate (R02269, EC 3.5.2.2). Catalysed by dihydropyrimidinase: hydA (FNH13_07760).
Step 3: 3-Ureidopropionate <=> beta-Alanine. 3-Ureidopropionate + H2O <=> beta-Alanine + CO2 + Ammonia (R00905, EC 3.5.1.6). Catalysed by beta-ureidopropionase: FNH13_07755; beta-ureidopropionase / N-carbamoyl-L-amino-acid hydrolase: FNH13_00040.
Step 4: New starting compound: Thymine <=> (R)-5,6-Dihydrothymine. Reaction R01415 or R11026. No gene is listed for this step.
Step 5: (R)-5,6-Dihydrothymine <=> (R)-3-Ureidoisobutyrate. (R)-5,6-Dihydrothymine + H2O <=> (R)-3-Ureidoisobutyrate (R03055, EC 3.5.2.2). Catalysed by dihydropyrimidinase: hydA.
Step 6: (R)-3-Ureidoisobutyrate <=> (R)-3-Amino-2-methylpropanoate. (R)-3-Ureidoisobutyrate + H2O <=> (R)-3-Amino-2-methylpropanoate + CO2 + Ammonia (R04666, EC 3.5.1.6). Catalysed by beta-ureidopropionase: FNH13_07755; beta-ureidopropionase / N-carbamoyl-L-amino-acid hydrolase: FNH13_00040.

## Reaction sequence 52 (genes listed for only part of it)
Step 1: 5-Amino-6-(1-D-ribitylamino)uracil <=> 5-Amino-5-(4-hydroxybenzyl)-6-(D-ribitylimino)-5,6-dihydrouracil. Reaction R12161. No gene is listed for this step.
Step 2: 5-Amino-5-(4-hydroxybenzyl)-6-(D-ribitylimino)-5,6-dihydrouracil <=> 7,8-Didemethyl-8-hydroxy-5-deazariboflavin. Reaction R12162. No gene is listed for this step.
Step 3: New starting compound: (2S)-2-Phospholactate <=> (2S)-Lactyl-2-diphospho-5'-guanosine. (2S)-2-Phospholactate + GTP <=> (2S)-Lactyl-2-diphospho-5'-guanosine + Diphosphate (R09397, EC 2.7.7.68). Catalysed by 2-phospho-L-lactate/phosphoenolpyruvate guanylyltransferase: cofC (FNH13_13235).
Step 4: (2S)-Lactyl-2-diphospho-5'-guanosine + 7,8-Didemethyl-8-hydroxy-5-deazariboflavin <=> Coenzyme F420-0. 7,8-Didemethyl-8-hydroxy-5-deazariboflavin + (2S)-Lactyl-2-diphospho-5'-guanosine <=> Coenzyme F420-0 + GMP (R09398, EC 2.7.8.28). Catalysed by LPPG:FO 2-phospho-L-lactate transferase: FNH13_13675.
Step 5: Coenzyme F420-0 <=> Coenzyme F420-1. Coenzyme F420-0 + GTP + L-Glutamate <=> Coenzyme F420-1 + GDP + Orthophosphate (R09399, EC 6.3.2.31). Catalysed by coenzyme F420-0:L-glutamate ligase / coenzyme F420-1:gamma-L-glutamate ligase: FNH13_13680.
Step 6: Coenzyme F420-1 <=> Coenzyme F420. Coenzyme F420-1 + GTP + L-Glutamate <=> Coenzyme F420 + GDP + Orthophosphate (R09400, EC 6.3.2.34). Catalysed by coenzyme F420-0:L-glutamate ligase / coenzyme F420-1:gamma-L-glutamate ligase: FNH13_13680.

## Reaction sequence 53 (genes listed for only part of it)
Step 1: Nitrate <=> Nitrite. Nitrite + Acceptor + H2O <=> Nitrate + Reduced acceptor (R00798, EC 1.7.99.-). Catalysed by nitrate reductase / nitrite oxidoreductase, alpha subunit: FNH13_10530; nitrate reductase / nitrite oxidoreductase, beta subunit: narH (FNH13_10535); nitrate reductase gamma subunit: narI (FNH13_10545).
Step 2: Nitrite <=> Nitric oxide. Nitric oxide + H2O + Ferricytochrome c <=> Nitrite + Ferrocytochrome c + H+ (R00783, EC 1.7.2.1). Catalysed by nitrite reductase (NO-forming): FNH13_10480. Alternatively: Nitric oxide + H2O + Oxidized azurin <=> Nitrite + Reduced azurin + H+ (R00785, EC 1.7.2.1). Catalysed by nitrite reductase (NO-forming): FNH13_10480.
Step 3: Nitric oxide <=> Nitrous oxide. 2 Nitric oxide + 2 Ferrocytochrome c + 2 H+ <=> Nitrous oxide + 2 Ferricytochrome c + H2O (R00294, EC 1.7.2.5). Catalysed by nitric oxide reductase subunit B: FNH13_11740.
Step 4: Nitrous oxide <=> Nitrogen. Reaction R02804. No gene is listed for this step.

## Reaction sequence 54 (genes listed for only part of it)
Step 1: Acetyl-CoA <=> Malonyl-CoA. ATP + Acetyl-CoA + HCO3- <=> ADP + Orthophosphate + Malonyl-CoA (R00742, EC 6.4.1.2). Catalysed by acetyl-CoA/propionyl-CoA/long-chain acyl-CoA carboxylase, biotin carboxylase, biotin carboxyl carrier protein: FNH13_06385.
Step 2: Malonyl-CoA <=> Malonyl-[acyl-carrier protein]. Malonyl-CoA + Acyl-carrier protein <=> CoA + Malonyl-[acyl-carrier protein] (R01626, EC 2.3.1.39). Catalysed by [acyl-carrier-protein] S-malonyltransferase: FNH13_12185.
Step 3: From the substrate of step 1: Acetyl-CoA <=> Acetyl-[acyl-carrier protein]. Reaction R01624. No gene is listed for this step.
Step 4: Acetyl-[acyl-carrier protein] + Malonyl-[acyl-carrier protein] <=> Acetoacetyl-[acp]. Acetyl-[acyl-carrier protein] + Malonyl-[acyl-carrier protein] <=> Acetoacetyl-[acp] + CO2 + Acyl-carrier protein (R04355, EC 2.3.1.179). Catalysed by 3-oxoacyl-[acyl-carrier-protein] synthase II: fabF (FNH13_12200).
  Alternative to steps 3-4: Acetyl-CoA + Malonyl-[acyl-carrier protein] <=> Acetoacetyl-[acp]. Acetyl-CoA + Malonyl-[acyl-carrier protein] <=> Acetoacetyl-[acp] + CoA + CO2 (R10707, EC 2.3.1.180). Catalysed by 3-oxoacyl-[acyl-carrier-protein] synthase III: FNH13_12190.

## Reaction sequence 55 (genes listed for only part of it)
Step 1: GTP <=> (8S)-3',8-Cyclo-7,8-dihydroguanosine 5'-triphosphate. GTP + S-Adenosyl-L-methionine + Reduced acceptor <=> (8S)-3',8-Cyclo-7,8-dihydroguanosine 5'-triphosphate + 5'-Deoxyadenosine + L-Methionine + Acceptor (R09394, EC 4.1.99.22). Catalysed by GTP 3',8-cyclase: moaA (FNH13_00465).
Step 2: (8S)-3',8-Cyclo-7,8-dihydroguanosine 5'-triphosphate <=> Precursor Z. (8S)-3',8-Cyclo-7,8-dihydroguanosine 5'-triphosphate + H2O <=> Precursor Z + Diphosphate (R11372, EC 4.6.1.17). Catalysed by cyclic pyranopterin monophosphate synthase: moaC (FNH13_16920).
Step 3: Precursor Z <=> Molybdopterin. Precursor Z + 2 Thiocarboxy-[sulfur-carrier protein] <=> Molybdopterin + 2 Sulfur-carrier protein (R09395, EC 2.8.1.12). Catalysed by molybdopterin synthase catalytic subunit: FNH13_05780.
Step 4: Molybdopterin <=> Adenylated molybdopterin. Reaction R09726. No gene is listed for this step.
Step 5: Adenylated molybdopterin <=> Molybdoenzyme molybdenum cofactor. Adenylated molybdopterin + Molybdate <=> Molybdoenzyme molybdenum cofactor + AMP + H2O (R09735, EC 2.10.1.1). Catalysed by molybdopterin molybdotransferase: FNH13_16925.

## Reaction sequence 56
Step 1: Chorismate <=> Prephenate (R01715, EC 5.4.99.5). Catalysed by chorismate mutase / prephenate dehydrogenase: tyrA (FNH13_14570).
Step 2: Prephenate <=> Phenylpyruvate. Prephenate <=> Phenylpyruvate + H2O + CO2 (R01373, EC 4.2.1.51). Catalysed by prephenate dehydratase: pheA (FNH13_16245).
Step 3: Phenylpyruvate <=> L-Phenylalanine. L-Phenylalanine + 2-Oxoglutarate <=> Phenylpyruvate + L-Glutamate (R00694, EC 2.6.1.1, 2.6.1.9). Catalysed by aspartate aminotransferase: FNH13_04965, FNH13_07435; histidinol-phosphate aminotransferase: hisC.

## Reaction sequence 57
Step 1: Chorismate <=> Prephenate. Reaction R01715 (tyrA), as in step 1 of reaction sequence 56.
Step 2: Prephenate <=> 3-(4-Hydroxyphenyl)pyruvate. Prephenate + NAD+ <=> 3-(4-Hydroxyphenyl)pyruvate + CO2 + NADH + H+ (R01728, EC 1.3.1.12). Catalysed by chorismate mutase / prephenate dehydrogenase: tyrA.
Step 3: 3-(4-Hydroxyphenyl)pyruvate <=> L-Tyrosine. L-Tyrosine + 2-Oxoglutarate <=> 3-(4-Hydroxyphenyl)pyruvate + L-Glutamate (R00734, EC 2.6.1.1, 2.6.1.9). Catalysed by aspartate aminotransferase: FNH13_04965, FNH13_07435; histidinol-phosphate aminotransferase: hisC.

## Reaction sequence 58 (genes listed for only part of it)
Step 1: L-Glutamate <=> 4-Aminobutanoate. Reaction R00261. No gene is listed for this step.
Step 2: 4-Aminobutanoate <=> Succinate semialdehyde. 4-Aminobutanoate + 2-Oxoglutarate <=> Succinate semialdehyde + L-Glutamate (R01648, EC 2.6.1.19). Catalysed by 4-aminobutyrate aminotransferase: FNH13_06485, FNH13_14145, FNH13_14770.
Step 3: Succinate semialdehyde <=> Succinate. Succinate semialdehyde + NAD+ + H2O <=> Succinate + NADH + H+ (R00713, EC 1.2.1.16). Catalysed by succinate-semialdehyde dehydrogenase / glutarate-semialdehyde dehydrogenase: FNH13_14140. Alternatively: Succinate semialdehyde + NADP+ + H2O <=> Succinate + NADPH + H+ (R00714, EC 1.2.1.16, 1.2.1.79). Catalysed by succinate-semialdehyde dehydrogenase / glutarate-semialdehyde dehydrogenase: FNH13_14140.

## Reaction sequence 59 (genes listed for only part of it)
Step 1: L-Methionine <=> S-Adenosyl-L-methionine. Orthophosphate + Diphosphate + S-Adenosyl-L-methionine <=> ATP + L-Methionine + H2O (R00177, EC 2.5.1.6). Catalysed by S-adenosylmethionine synthetase: FNH13_11595.
Step 2: S-Adenosyl-L-methionine <=> S-Adenosyl-L-homocysteine. Reaction R04858. No gene is listed for this step.
Step 3: S-Adenosyl-L-homocysteine <=> L-Homocysteine. S-Adenosyl-L-homocysteine + H2O <=> Adenosine + L-Homocysteine (R00192, EC 3.13.2.1). Catalysed by adenosylhomocysteinase: FNH13_13600.
Step 4: L-Serine + L-Homocysteine <=> L-Cystathionine. L-Serine + L-Homocysteine <=> L-Cystathionine + H2O (R01290, EC 4.2.1.22). Catalysed by cystathionine beta-synthase: FNH13_12125.

## Reaction sequence 60 (genes listed for only part of it)
Step 1: L-Histidine <=> Urocanate. L-Histidine <=> Urocanate + Ammonia (R01168, EC 4.3.1.3). Catalysed by histidine ammonia-lyase: hutH (FNH13_00090).
Step 2: Urocanate <=> 4-Imidazolone-5-propanoate. 4-Imidazolone-5-propanoate <=> Urocanate + H2O (R02914, EC 4.2.1.49). Catalysed by urocanate hydratase: FNH13_00085.
Step 3: 4-Imidazolone-5-propanoate <=> N-Formimino-L-glutamate. 4-Imidazolone-5-propanoate + H2O <=> N-Formimino-L-glutamate (R02288, EC 3.5.2.7). Catalysed by imidazolonepropionase: FNH13_00030.
Step 4: N-Formimino-L-glutamate <=> N-Formyl-L-glutamate. Reaction R02286. No gene is listed for this step.

The pathway described above: Metabolic pathways - Ornithinimicrobium ciconiae
KEGG pathway orz01100
